One subsystem of EMBL GEMs Nocardia soli Y48, a genome-scale metabolic model of Nocardia soli Y48: 3 reactions and 3 genes.
The model file names no subsystems; reactions are grouped by the subsystem or pathway that their identifiers have in BiGG, VMH, KEGG or MetaCyc, so a group may be only a fragment of its pathway.

reaction | equation | compartment | EC | gene rule | PMID
Adenylate kinase (Inorganic triphosphate) | AMP + Inorganic triphosphate ⇌ ADP + Diphosphate | cytosol | 2.7.4.3 | WP_071926441.1 | -
CTP synthase  NH3 | ATP + Ammonium + UTP → ADP + CTP + 2 H+ + Phosphate | cytosol | 6.3.4.2 | WP_071927465.1 | -
5-Methylcytosine aminohydrolase | H+ + H2O + 5-Methylcytosine ⇌ Ammonium + Thymine | cytosol | 3.5.4.1 | WP_071931086.1 | -

Subsystem: Nucleotide Metabolism